One subsystem of AGORA2 Escherichia coli KTE88, a genome-scale metabolic model of Escherichia coli KTE88, version 2.01: 5 reactions and 6 genes.

1. 6-phospho-3-hexuloisomerase, EC 5.3.1.27
   D-arabino-6-Phospho-hex-3-ulose ⇌ D-Fructose 6-phosphate  (cytosol)
   Genes: WP_000339041.1 or (WGS_RS06150 or WP_001149592.1)

2. alpha,beta-Dihydroxyethyl-TPP:formaldehyde glycolaldehydetransferase
   alpha,beta-Dihydroxyethyl-ThDP + formaldehyde ⇌ glycerone + H+ + Thiamine diphosphate  (cytosol)
   Genes: WP_000006816.1

3. D-Xylulose-5-phosphate:formaldehyde glycolaldehydetransferase
   formaldehyde + D-xylulose 5-phosphate(2-) ⇌ glycerone + Glyceraldehyde 3-phosphate  (cytosol)
   Genes: WP_000006816.1

4. formaldehyde dehydrogenase, EC 1.1.1, 1.1.1.284
   hydroxymethylglutathione + NAD+ ⇌ S-formylglutathionate(1-) + H+ + NADH  (cytosol)
   Genes: WP_000842109.1 or WGS_RS22030

5. S-(hydroxymethyl)glutathione:NADP+ oxidoreductase, EC 1.1.1.284
   S-(hydroxymethyl)glutathione(1-) + NADP+ ⇌ S-formylglutathionate(1-) + H+ + NADPH  (cytosol)
   Genes: WGS_RS22030 or WP_000842109.1

Genes: WP_000339041.1, WGS_RS06150, WP_001149592.1, WP_000006816.1, WP_000842109.1, WGS_RS22030

Subsystem: Methane metabolism